# De Novo Triacylglycerol Biosynthesis TG(i-22:0/17:0/a-15:0) (SMP0041767, PW042671)

Organism: Homo sapiens
Category: Metabolic

## Summary
A triglyceride (TG, triacylglycerol, TAG, or triacylglyceride) is an ester derived from glycerol and three fatty acids. Triglycerides are the main constituents of body fat in humans and other animals, as well as vegetable fat. They are also present in the blood to enable the bidirectional transference of adipose fat and blood glucose from the liver, and are a major component of human skin oils. (Wikipedia) De novo biosynthesis of triglycerides is also known as the phosphatidic acid pathway, and it is mainly associated with the liver and adipose tissue. All membrane-localized enzymes are coloured dark green in the image. First, dihydroxyacetone phosphate (or glycerone phosphate) from glycolysis is used by the cytosolic enzyme glycerol-3-phosphate dehydrogenase [NAD(+)] to synthesize sn-glycerol 3-phosphate. Second, the mitochondrial outer membrane enzyme glycerol-3-phosphate acyltransferase esterifies an acyl-group to the sn-1 position of sn-glycerol 3-phosphate to form 1-acyl-sn-glycerol 3-phosphate (lysophosphatidic acid or LPA). The next three steps are localized to the endoplasmic reticulum membrane. The enzyme 1-acyl-sn-glycerol-3-phosphate acyltransferase converts LPA into phosphatidic acid (1,2-diacyl-sn-glycerol 3-phosphate) by esterifying an acyl-group to the sn-2 position of the glycerol backbone. Next, magnesium-dependent phosphatidate phosphatase catalyzes the conversion of phosphatidic acid into diacylglycerol. Last, the enzyme diacylglycerol O-acyltransferase synthesizes triacylglycerol from diacylglycerol and a fatty acyl-CoA.

## Reactions
1. NADH + Dihydroxyacetone phosphate + Hydrogen Ion => NAD + Glycerol 3-phosphate; catalysed by Glycerol-3-phosphate dehydrogenase [NAD(+)], cytoplasmic (GPD1)
2. Isodocosanoyl-CoA + Glycerol 3-phosphate => Coenzyme A + LPA(i-22:0/0:0); catalysed by Glycerol-3-phosphate acyltransferase 1, mitochondrial (GPAM)
3. Heptadecanoyl-CoA + LPA(i-22:0/0:0) => Coenzyme A + PA(i-22:0/17:0); catalysed by 1-acyl-sn-glycerol-3-phosphate acyltransferase alpha (AGPAT1)
4. Water + PA(i-22:0/17:0) => DG(i-22:0/17:0/0:0) + Phosphate; catalysed by Phosphatidate phosphatase LPIN1 (LPIN1)
5. DG(i-22:0/17:0/0:0) + Anteisopentadecanoyl-CoA => Coenzyme A + TG(i-22:0/17:0/a-15:0); catalysed by Diacylglycerol O-acyltransferase 1 (DGAT1)

## Linked pathways
Glycolysis via Dihydroxyacetone phosphate

## Proteins
Glycerol-3-phosphate acyltransferase 1, mitochondrial (GPAM, Q9HCL2); Glycerol-3-phosphate dehydrogenase [NAD(+)], cytoplasmic (GPD1, P21695); 1-acyl-sn-glycerol-3-phosphate acyltransferase alpha (AGPAT1, Q99943); Diacylglycerol O-acyltransferase 1 (DGAT1, O75907); Phosphatidate phosphatase LPIN1 (LPIN1, Q14693)

## Metabolites
Anteisopentadecanoyl-CoA; Coenzyme A; DG(i-22:0/17:0/0:0); Dihydroxyacetone phosphate; Glycerol 3-phosphate; Heptadecanoyl-CoA; Hydrogen Ion; Isodocosanoyl-CoA; LPA(i-22:0/0:0); NAD; NADH; PA(i-22:0/17:0); Phosphate; TG(i-22:0/17:0/a-15:0); Water

## References
PMID 18238778, PMID 21873652, PMID 16214399, PMID 8944226, PMID 24549054, PMID 7772607, PMID 14702039, PMID 17974005